One subsystem of AGORA2 Vagococcus fluvialis bH819, a genome-scale metabolic model of Vagococcus fluvialis bH819, version 2.01: 11 reactions and 13 genes.

1. adenylsuccinate lyase, EC 4.3.2.2
   N6-(1,2-Dicarboxyethyl)-AMP <-> AMP + Fumarate  (cytosol)
   Genes: FM121_RS01060
   Rhea 16856; KEGG R01083; MetaNetX MNXR95493

2. adenylosuccinate lyase, EC 4.3.2.2
   (S)-2-[5-Amino-1-(5-phospho-D-ribosyl)imidazole-4-carboxamido]succinate <-> 5-Amino-1-(5-Phospho-D-ribosyl)imidazole-4-carboxamide + Fumarate  (cytosol)
   Genes: FM121_RS01060
   MetaNetX MNXR95494

3. Phosphoribosylaminoimidazolecarboxamide Formyltransferase, EC 2.1.2.3
   10-Formyltetrahydrofolate + 5-Amino-1-(5-Phospho-D-ribosyl)imidazole-4-carboxamide <-> 5-Formamido-1-(5-phospho-D-ribosyl)imidazole-4-carboxamide + 5,6,7,8-Tetrahydrofolate  (cytosol)
   Genes: FM121_RS01010 and FM121_RS01010
   Rhea 22195; KEGG R04560; MetaNetX MNXR95639

4. IMP Cyclohydrolase, EC 2.1.2.3, 3.5.4.10
   H2O + IMP <-> 5-Formamido-1-(5-phospho-D-ribosyl)imidazole-4-carboxamide  (cytosol)
   Genes: FM121_RS01010 and FM121_RS01010
   Rhea 18448; KEGG R01127; MetaNetX MNXR100783

5. Glutamine Phosphoribosyldiphosphate Amidotransferase, EC 2.4.2.14
   L-glutamine + H2O + 5-Phospho-alpha-D-ribose 1-diphosphate -> L-glutamate + Diphosphate + 5-Phospho-beta-D-ribosylamine  (cytosol)
   Genes: FM121_RS01025
   Rhea 14908; KEGG R01072; MetaNetX MNXR100287

6. phosphoribosylglycinamide synthetase, EC 6.3.4.13
   ATP + Glycine + 5-Phospho-beta-D-ribosylamine -> ADP + N1-(5-Phospho-D-ribosyl)glycinamide + H+ + phosphate  (cytosol)
   Genes: FM121_RS01005
   MetaNetX MNXR69784

7. phosphoribosylglycinamide formyltransferase, irreversible, EC 2.1.2.2
   10-Formyltetrahydrofolate + N1-(5-Phospho-D-ribosyl)glycinamide -> N2-Formyl-N1-(5-phospho-D-ribosyl)glycinamide + H+ + 5,6,7,8-Tetrahydrofolate  (cytosol)
   Genes: FM121_RS01015
   MetaNetX MNXR2551

8. Phosphoribosylformylglycinamidine Synthase, EC 6.3.5.3
   ATP + N2-Formyl-N1-(5-phospho-D-ribosyl)glycinamide + L-glutamine + H2O -> ADP + 2-(Formamido)-N1-(5-phospho-D-ribosyl)acetamidine + L-glutamate + H+ + phosphate  (cytosol)
   Genes: FM121_RS01030 and FM121_RS01035 and FM121_RS01040
   MetaNetX MNXR103165

9. phosphoribosylaminoimidazole synthase, EC 6.3.3.1
   ATP + 2-(Formamido)-N1-(5-phospho-D-ribosyl)acetamidine -> ADP + 5-amino-1-(5-phospho-D-ribosyl)imidazole + 2 H+ + phosphate  (cytosol)
   Genes: FM121_RS01020
   MetaNetX MNXR103157

10. Phosphoribosylaminoimidazole carboxylase, EC 4.1.1.21
   5-amino-1-(5-phospho-D-ribosyl)imidazole + ATP + Bicarbonate -> 5-amino-1-(5-phospho-D-ribosyl)imidazole-4-carboxylate + ADP + H+ + phosphate  (cytosol)
   Genes: (FM121_RS10495 or FM121_RS01065) and FM121_RS01070
   MetaNetX MNXR79878

11. phosphoribosylaminoimidazolesuccinocarboxamide synthase, EC 6.3.2.6
   5-amino-1-(5-phospho-D-ribosyl)imidazole-4-carboxylate + L-aspartate + ATP -> (S)-2-[5-Amino-1-(5-phospho-D-ribosyl)imidazole-4-carboxamido]succinate + ADP + H+ + phosphate  (cytosol)
   Genes: FM121_RS01045
   MetaNetX MNXR103158

Subsystem: Purine synthesis